Cardiolipin Biosynthesis CL(22:5(7Z,10Z,13Z,16Z,19Z)/22:5(7Z,10Z,13Z,16Z,19Z)/18:0/16:0) (SMP0255385)

Organism: Homo sapiens
Category: Metabolite Pathway / Metabolic

Description
Cardiolipin (CL) is an important component of the inner mitochondrial membrane where it constitutes about 20% of the total lipid composition. It is essential for the optimal function of numerous enzymes that are involved in mitochondrial energy metabolism (Wikipedia). Cardiolipin biosynthesis occurs mainly in the mitochondria, but there also exists an alternative synthesis route for CDP-diacylglycerol that takes place in the endoplasmic reticulum. This second route may supplement this pathway. All membrane-localized enzymes are coloured dark green in the image. First, dihydroxyacetone phosphate (or glycerone phosphate) from glycolysis is used by the cytosolic enzyme glycerol-3-phosphate dehydrogenase [NAD(+)] to synthesize sn-glycerol 3-phosphate. Second, the mitochondrial outer membrane enzyme glycerol-3-phosphate acyltransferase esterifies an acyl-group to the sn-1 position of sn-glycerol 3-phosphate to form 1-acyl-sn-glycerol 3-phosphate (lysophosphatidic acid or LPA). Third, the enzyme 1-acyl-sn-glycerol-3-phosphate acyltransferase converts LPA into phosphatidic acid (PA or 1,2-diacyl-sn-glycerol 3-phosphate) by esterifying an acyl-group to the sn-2 position of the glycerol backbone. PA is then transferred to the inner mitochondrial membrane to continue cardiolipin synthesis. Fourth, magnesium-dependent phosphatidate cytidylyltransferase catalyzes the conversion of PA into CDP-diacylglycerol. Fifth, CDP-diacylglycerol--glycerol-3-phosphate 3-phosphatidyltransferase synthesizes phosphatidylglycerophosphate (PGP). Sixth, phosphatidylglycerophosphatase and protein-tyrosine phosphatase dephosphorylates PGP to form phosphatidylglycerol (PG). Last, cardiolipin synthase catalyzes the synthesis of cardiolipin by transferring a phosphatidyl group from a second CDP-diacylglycerol to PG. It requires a divalent metal cation cofactor.

Proteins
Glycerol-3-phosphate dehydrogenase [NAD(+)], cytoplasmic (GPD1, P21695); 1-Acyl-sn-glycerol-3-phosphate acyltransferase epsilon (AGPAT5, Q9NUQ2); Phosphatidate cytidylyltransferase 2 (CDS2, O95674); CDP-diacylglycerol--glycerol-3-phosphate 3-phosphatidyltransferase, mitochondrial (PGS1, Q32NB8); Phosphatidylglycerophosphatase and protein-tyrosine phosphatase 1 (PTPMT1, Q8WUK0); Cardiolipin synthase (CRLS1, Q9UJA2); Glycerol-3-phosphate acyltransferase

Genes in the diagram
GPAM

Metabolites
CDP-DG(18:0/16:0); CDP-DG(22:5(7Z,10Z,13Z,16Z,19Z)/22:5(7Z,10Z,13Z,16Z,19Z)); Clupanodonoyl-CoA; Coenzyme A; Cytidine monophosphate; Cytidine triphosphate; Dihydroxyacetone phosphate; Glycerol 3-phosphate; Hydrogen Ion; LysoPA(22:5(7Z,10Z,13Z,16Z,19Z)/0:0); NAD; NADH; PA(22:5(7Z,10Z,13Z,16Z,19Z)/22:5(7Z,10Z,13Z,16Z,19Z)); PG(16:0/16:0); PGP(22:5(7Z,10Z,13Z,16Z,19Z)/22:5(7Z,10Z,13Z,16Z,19Z)); Phosphate; Pyrophosphate; Water

Reactions among these elements
1. Dihydroxyacetone phosphate + NADH => Glycerol 3-phosphate + NAD; catalyst: Glycerol-3-phosphate dehydrogenase [NAD(+)], cytoplasmic (GPD1)
2. Clupanodonoyl-CoA + Glycerol 3-phosphate => Coenzyme A + LysoPA(22:5(7Z,10Z,13Z,16Z,19Z)/0:0); catalyst: Glycerol-3-phosphate acyltransferase (GPAM)
3. LysoPA(22:5(7Z,10Z,13Z,16Z,19Z)/0:0) + Clupanodonoyl-CoA => PA(22:5(7Z,10Z,13Z,16Z,19Z)/22:5(7Z,10Z,13Z,16Z,19Z)) + Coenzyme A; catalyst: 1-Acyl-sn-glycerol-3-phosphate acyltransferase epsilon (AGPAT5)
4. Cytidine triphosphate + PA(22:5(7Z,10Z,13Z,16Z,19Z)/22:5(7Z,10Z,13Z,16Z,19Z)) => Pyrophosphate + CDP-DG(22:5(7Z,10Z,13Z,16Z,19Z)/22:5(7Z,10Z,13Z,16Z,19Z)); catalyst: Phosphatidate cytidylyltransferase 2 (CDS2)
5. CDP-DG(22:5(7Z,10Z,13Z,16Z,19Z)/22:5(7Z,10Z,13Z,16Z,19Z)) + Glycerol 3-phosphate => PGP(22:5(7Z,10Z,13Z,16Z,19Z)/22:5(7Z,10Z,13Z,16Z,19Z)) + Cytidine monophosphate; catalyst: CDP-diacylglycerol--glycerol-3-phosphate 3-phosphatidyltransferase, mitochondrial (PGS1)

References
PMID 16678169, PMID 21173190, PMID 22409430, PMID 16460752, PMID 24549054, PMID 7772607, PMID 14702039, PMID 17974005